Cardiolipin Biosynthesis CL(i-12:0/14:0/23:0/i-24:0) (SMP0675867)

Organism: Rattus norvegicus
Category: Metabolite Pathway / Metabolic
Propagated by homology from SMP0231061

Summary
Cardiolipin (CL) is an important component of the inner mitochondrial membrane where it constitutes about 20% of the total lipid composition. It is essential for the optimal function of numerous enzymes that are involved in mitochondrial energy metabolism (Wikipedia). Cardiolipin biosynthesis occurs mainly in the mitochondria, but there also exists an alternative synthesis route for CDP-diacylglycerol that takes place in the endoplasmic reticulum. This second route may supplement this pathway. All membrane-localized enzymes are coloured dark green in the image. First, dihydroxyacetone phosphate (or glycerone phosphate) from glycolysis is used by the cytosolic enzyme glycerol-3-phosphate dehydrogenase [NAD(+)] to synthesize sn-glycerol 3-phosphate. Second, the mitochondrial outer membrane enzyme glycerol-3-phosphate acyltransferase esterifies an acyl-group to the sn-1 position of sn-glycerol 3-phosphate to form 1-acyl-sn-glycerol 3-phosphate (lysophosphatidic acid or LPA). Third, the enzyme 1-acyl-sn-glycerol-3-phosphate acyltransferase converts LPA into phosphatidic acid (PA or 1,2-diacyl-sn-glycerol 3-phosphate) by esterifying an acyl-group to the sn-2 position of the glycerol backbone. PA is then transferred to the inner mitochondrial membrane to continue cardiolipin synthesis. Fourth, magnesium-dependent phosphatidate cytidylyltransferase catalyzes the conversion of PA into CDP-diacylglycerol. Fifth, CDP-diacylglycerol--glycerol-3-phosphate 3-phosphatidyltransferase synthesizes phosphatidylglycerophosphate (PGP). Sixth, phosphatidylglycerophosphatase and protein-tyrosine phosphatase dephosphorylates PGP to form phosphatidylglycerol (PG). Last, cardiolipin synthase catalyzes the synthesis of cardiolipin by transferring a phosphatidyl group from a second CDP-diacylglycerol to PG. It requires a divalent metal cation cofactor.

References
PMID 15057822, PMID 22673903, PMID 15489334, PMID 15632090